One subsystem of BU (cumbof/muODE), a genome-scale metabolic model of an organism or community that the file does not name: 14 reactions and 3 genes.

1. Ribulose Phosphate 3 Epimerase, EC 5.1.3.1
   L-ribulose-5-phosphate <=> L-Xylulose 5-phosphate  (cytosol)
   Genes: CP102263_1_129

2. D-ribose-5-phosphate aldose-ketose-isomerase, EC 5.3.1.6
   ribose-5-phosphate <=> D-Ribulose5-phosphate  (cytosol)

3. D-Ribulose-5-phosphate 3-epimerase, EC 5.1.3.1
   D-Ribulose5-phosphate <=> D-Xylulose5-phosphate  (cytosol)
   Genes: CP102263_1_129

4. D-Fructose 6-phosphate:D-glyceraldehyde-3-phosphate glycolaldehyde transferase, EC 2.2.1.1
   D-fructose-6-phosphate + Glyceraldehyde3-phosphate <=> D-Xylulose5-phosphate + D-Erythrose4-phosphate  (cytosol)
   Genes: CP102263_1_2229

5. Sedoheptulose-7-phosphate:D-glyceraldehyde-3-phosphate glycolaldehyde transferase, EC 2.2.1.1
   Glyceraldehyde3-phosphate + Sedoheptulose7-phosphate <=> ribose-5-phosphate + D-Xylulose5-phosphate  (cytosol)
   Genes: CP102263_1_2229

6. sedoheptulose-7-phosphate:D-glyceraldehyde-3-phosphate glycolaldehydetransferase, EC 2.2.1.1
   ribose-5-phosphate + Aminofructose 6-phosphate <=> Sedoheptulose7-phosphate + Iminoerythrose 4-phosphate  (cytosol)
   Genes: CP102263_1_2229

7. sedoheptulose-7-phosphate:D-glyceraldehyde-3-phosphate glyceronetransferase, EC 2.2.1.2
   Glyceraldehyde3-phosphate + Sedoheptulose7-phosphate <=> D-fructose-6-phosphate + D-Erythrose4-phosphate  (cytosol)
   Genes: CP102263_1_2004

8. beta-D-Fructose 6-phosphate:D-glyceraldehyde-3-phosphate glycolaldehyde transferase, EC 2.2.1.1
   Glyceraldehyde3-phosphate + 6-O-phosphonato-beta-D-fructofuranose <=> D-Xylulose5-phosphate + D-Erythrose4-phosphate  (cytosol)
   Genes: CP102263_1_2229

9. D-xylulose-5-phosphate:thiamin diphosphate glycolaldehydetransferase, EC 2.2.1.1
   TPP + D-Xylulose5-phosphate <=> Glyceraldehyde3-phosphate + 2-(1,2-Dihydroxyethyl)-TPP  (cytosol)
   Genes: CP102263_1_2229

10. Sedoheptulose-7-phosphate:D-glyceraldehyde-3-phosphate glycolaldehyde transferase, EC 2.2.1.1
   Glyceraldehyde3-phosphate + Sedoheptulose7-phosphate <=> D-Xylulose5-phosphate + alpha-D-Ribose 5-phosphate  (cytosol)
   Genes: CP102263_1_2229

11. D-ribose-5-phosphate aldose-ketose-isomerase, EC 5.3.1.6
   alpha-D-Ribose 5-phosphate <=> D-Ribulose5-phosphate  (cytosol)

12. sedoheptulose-7-phosphate:D-glyceraldehyde-3-phosphate glycolaldehydetransferase, EC 2.2.1.1
   Aminofructose 6-phosphate + alpha-D-Ribose 5-phosphate <=> Sedoheptulose7-phosphate + Iminoerythrose 4-phosphate  (cytosol)
   Genes: CP102263_1_2229

13. D-Sedoheptulose-7-phosphate:thiamin diphosphate glycolaldehydetransferase, EC 2.2.1.1
   TPP + Sedoheptulose7-phosphate <=> ribose-5-phosphate + 2-(1,2-Dihydroxyethyl)-TPP  (cytosol)
   Genes: CP102263_1_2229

14. D-Sedoheptulose-7-phosphate:thiamin diphosphate glycolaldehydetransferase, EC 2.2.1.1
   TPP + Sedoheptulose7-phosphate <=> 2-(1,2-Dihydroxyethyl)-TPP + alpha-D-Ribose 5-phosphate  (cytosol)
   Genes: CP102263_1_2229

Subsystem: pentose phosphate pathway (non-oxidative branch)